One subsystem of AGORA2 Campylobacter coli LMG 9853, a genome-scale metabolic model of Campylobacter coli LMG 9853, version 2.01: 15 reactions and 20 genes.

1. Lysine biosynthesis AAA pathway 2/AcetylCoA to Lysine
   N2-Acetyl-L-aminoadipyl-delta-phosphate + NADPH → N2-Acetyl-L-aminoadipate semialdehyde + NADP+ + phosphate  (cytosol)
   Genes: WP_002804984.1 or CCO81_RS05655

2. N2-(D-1-carboxylethyl)-L-lysine:NADP+ oxidoreductase (L-lysine-forming)
   H2O + Lysopine + NADP+ ⇌ H+ + L-lysine + NADPH + Pyruvate  (cytosol)
   Genes: CCO81_RS05395 or WP_002780246.1

3. lysine decarboxylase, EC 4.1.1.18
   H+ + L-lysine → 1,5-Diaminopentane + CO2  (cytosol)
   Genes: CCO81_RS05780 or speA

4. N6-(L-1,3-Dicarboxypropyl)-L-lysine:NAD+ oxidoreductase, EC 1.5.1.7
   H2O + NAD+ + L-saccharopinate(1-) ⇌ 2-Oxoglutarate + H+ + L-lysine + NADH  (cytosol)
   Genes: WP_002796820.1

5. Acetyl-L,L-diaminopimelate aminotransferase, EC 2.6.1.-
   2-Oxoglutarate + N6-Acetyl-LL-2,6-diaminoheptanedioate ⇌ N Acetyl L 2 amino 6 oxopimelate + L-glutamate  (cytosol)
   Genes: 887307.3.1308.peg

6. N6-(L-1,3-Dicarboxypropyl)-L-lysine:NAD+ oxidoreductase
   H2O + NAD+ + L-saccharopinate(1-) ⇌ L-allysine + L-glutamate + H+ + NADH  (cytosol)
   Genes: WP_002778575.1

7. succinyldiaminopimelate transaminase, EC 2.6.1.17
   2-Oxoglutarate + N-Succinyl-LL-2,6-diaminoheptanedioate ⇌ L-glutamate + N-Succinyl-2-L-amino-6-oxoheptanedioate  (cytosol)
   Genes: 887307.3.1194_8.peg

8. 4-hydroxy-tetrahydrodipicolinate synthase
   L-Aspartate 4-semialdehyde + Pyruvate ⇌ 4-hydroxy-tetrahydrodipicolinate + H2O + H+  (cytosol)
   Genes: 887307.3.1020.peg

9. 4-hydroxy-tetrahydrodipicolinate reductase
   4-hydroxy-tetrahydrodipicolinate + H+ + NADH ⇌ H2O + NAD+ + 2,3,4,5-Tetrahydrodipicolinate  (cytosol)
   Genes: 887307.3.1179.peg

10. tetrahydrodipicolinate succinylase, EC 2.3.1.117
   H2O + Succinyl-CoA + 2,3,4,5-Tetrahydrodipicolinate → CoA + N-Succinyl-2-L-amino-6-oxoheptanedioate  (cytosol)
   Genes: 887307.3.1228.peg

11. N-acetyl-L,L-diaminopimelate deacetylase, EC 3.5.1.47
   H2O + N6-Acetyl-LL-2,6-diaminoheptanedioate ⇌ LL-2,6-Diaminoheptanedioate + Acetate  (cytosol)
   Genes: 887307.3.931_17.peg

12. diaminopimelate epimerase, EC 5.1.1.7
   LL-2,6-Diaminoheptanedioate ⇌ meso-2,6-Diaminoheptanedioate  (cytosol)
   Genes: CCO81_RS03995 or WP_002795329.1

13. diaminopimelate decarboxylase, EC 4.1.1.20
   meso-2,6-Diaminoheptanedioate + H+ → CO2 + L-lysine  (cytosol)
   Genes: CCO81_RS06700 or lysA

14. succinyl-diaminopimelate desuccinylase, EC 3.5.1.18
   H2O + N-Succinyl-LL-2,6-diaminoheptanedioate → LL-2,6-Diaminoheptanedioate + Succinate  (cytosol)
   Genes: 887307.3.608.peg

15. rxn01421
   2-oxoadipate(2-) + NAD+ + Ammonium ⇌ 2-aminomuconate(2-) + H2O + H+ + NADH  (cytosol)
   Genes: WP_002838182.1

Subsystem: Lysine metabolism